1160721.7 (emmamglass/ProbioticsAndWomensHealth): Nicotinate and nicotinamide metabolism
Organism: Ruminococcus bicirculans (ex Wegman et al. 2014)
14 reactions and 16 genes.
The model file names no subsystems; reactions are grouped by the subsystem or pathway that their identifiers have in BiGG, VMH, KEGG or MetaCyc, so a group may be only a fragment of its pathway.
Gene identifiers with a prefix, such as rus:RBI_I00046, appear to be sequence matches in KEGG and can belong to other species.

- Nicotinate D-ribonucleoside + Phosphate ⇌ H+ + Niacin + Ribose 1-phosphate in the cytosol. Nicotinate D-ribonucleoside:orthophosphate ribosyltransferase (EC 2.4.2.1), encoded by rus:RBI_I00046.
- Nicotinate ribonucleotide + PPi ⇌ PRPP + Niacin in the cytosol. Nicotinate Phosphoribosyltransferase (EC 2.4.2.11), encoded by rus:RBI_I00789 or aaxa:NCTC10138_01451.
- Nicotinamide + H2O ⇌ NH3 + Niacin in the cytosol. Nicotinamidase (EC 3.5.1.19, 3.5.1.4), encoded by gur:Gura_0168 or rus:RBI_I01782.
- N-Ribosylnicotinamide + Phosphate ⇌ H+ + Nicotinamide + Ribose 1-phosphate in the cytosol. N-Ribosylnicotinamide:orthophosphate ribosyltransferase (EC 2.4.2.1), encoded by rus:RBI_I00046.
- O2 + L-Aspartate → H2O2 + Iminoaspartate in the cytosol. L-Aspartate Oxidase (EC 1.4.3.16), encoded by rus:RBI_I01220 or thm:CL1_0800.
- Glycerone-phosphate + Iminoaspartate → Quinolinate + 2 H2O + Phosphate + H+ in the cytosol. Quinolinate Synthase (EC 2.5.1.72), encoded by rus:RBI_II00323.
- ATP + NAD ⇌ NADP + ADP + H+ in the cytosol. Rxnbwi-19.X (EC 2.7.1.23), encoded by rus:RBI_I01347.
- H2O + NAD → AMP + 2 H+ + Nicotinamide ribonucleotide in the cytosol. NAD diphosphatase (EC 3.6.1.22, 3.6.1.9), encoded by fpr:FP2_10070.
- Nicotinamide ribonucleotide + ATP ⇌ NAD + PPi in the cytosol. Atp:Nicotinamide-Nucleotide Adenylyltransferase, Nucleus (EC 2.7.7.1, 2.7.7.18), encoded by ccel:CCDG5_0474 or mul:MUL_3692 or rus:RBI_I01370 or smf:Smon_0517.
- H2O + Nicotinamide ribonucleotide ⇌ NH3 + Nicotinate ribonucleotide in the cytosol. Nicotinamide-D-ribonucleotide amidohydrolase (EC 3.5.1.42), encoded by rus:RBI_I01671.
- ATP + Nicotinate ribonucleotide → Deamido-NAD + PPi in the cytosol. Atp:Nicotinamide-Nucleotide Adenylyltransferase, Nucleus (EC 2.7.7.1, 2.7.7.18), encoded by ccel:CCDG5_0474 or mul:MUL_3692 or rus:RBI_I01370 or smf:Smon_0517.
- H2O + ATP + L-Glutamine + Deamido-NAD → NAD + PPi + AMP + L-Glutamate + 2 H+ in the cytosol. Nad(+) Synthase (Glutamine-Hydrolysing) (EC 6.3.5.1), encoded by rus:RBI_I00876.
- H2O + Deamido-NAD ⇌ AMP + 2 H+ + Nicotinate ribonucleotide in the cytosol. Deamino-NAD+ nucleotidohydrolase (EC 3.6.1.22, 3.6.1.9), encoded by fpr:FP2_10070.
- ATP + N-Ribosylnicotinamide ⇌ ADP + H+ + Nicotinamide ribonucleotide in the cytosol. ATP:N-ribosylnicotinamide 5'-phosphotransferase (EC 2.7.1.22), encoded by smf:Smon_0517.

Genes: rus:RBI_I00789, aaxa:NCTC10138_01451, gur:Gura_0168, rus:RBI_I01782, ccel:CCDG5_0474, mul:MUL_3692, rus:RBI_I01370, smf:Smon_0517, rus:RBI_I00046, rus:RBI_I00876, rus:RBI_I01220, thm:CL1_0800, rus:RBI_I01671, rus:RBI_I01347, rus:RBI_II00323, fpr:FP2_10070